Histidine metabolism in Spiroplasma taiwanense CT-1
Subsystem of KBase model GCF_000439435.1, a genome-scale metabolic model of Spiroplasma taiwanense CT-1. It holds 5 reactions and 1 gene.
The model file names no subsystems; reactions are grouped by the subsystem or pathway that their identifiers have in BiGG, VMH, KEGG or MetaCyc, so a group may be only a fragment of its pathway.

reaction | equation | compartment | EC | gene rule | PMID
N-Formyl-L-glutamate amidohydrolase | H2O + N-Formyl-L-glutamate ⇌ L-Glutamate + Formate | cytosol | 3.5.1.68 | STAIW_RS03625 | -
N-Formimino-L-glutamate iminohydrolase | NH3 + N-Formyl-L-glutamate → H2O + N-Formimino-L-glutamate | cytosol | 3.5.3.13 | - | -
4-imidazolone-5-propanoate amidohydrolase | N-Formimino-L-glutamate → H2O + H+ + 4-Imidazolone-5-propanoate | cytosol | 3.5.2.7 | - | -
4,5-Dihydro-4-oxo-5-imidazolepropanoate hydro-lyase | H+ + 4-Imidazolone-5-propanoate → H2O + Urocanate | cytosol | 4.2.1.49 | - | -
L-histidine ammonia-lyase (urocanate-forming) | NH3 + Urocanate → L-Histidine | cytosol | 4.3.1.3 | - | -